Model Exported from COBRA Toolbox (LucianaMartins26/DielModels): Ether lipid metabolism
Organism: an organism or community that the file does not name
9 reactions and 29 genes.
The model file names no subsystems; reactions are grouped by the subsystem or pathway that their identifiers have in BiGG, VMH, KEGG or MetaCyc, so a group may be only a fragment of its pathway.

- NADP+ + 1_Alkyl_sn_glycero_3_phosphate <=> H+ + NADPH + O_Alkylglycerone phosphate in the cytosol. rxn06663, no gene assigned.
- H2O + O_1_Alk_1_enyl_2_acyl_sn_glycero_3_phosphoethanolamine <=> Carboxylate + 1_(1_Alkenyl)_sn_glycero_3_phosphoethanolamine in the cytosol. Plasmenylethanolamine 2-acylhydrolase, encoded by 102583349 or (102603740 and 102582532).
- H2O + 1_Radyl_2_acyl_sn_glycero_3_phosphocholine <=> 1_Organyl_2_lyso_sn_glycero_3_phosphocholine + Carboxylate in the cytosol. Plasmanylcholine 2-acylhydrolase, encoded by 102583349 or (102603740 and 102582532).
- Acetyl_CoA + 1_Organyl_2_lyso_sn_glycero_3_phosphocholine <=> CoA + 2_Acetyl_1_alkyl_sn_glycero_3_phosphocholine in the cytosol. Acetyl-CoA:1-alkyl-sn-glycero-3-phosphocholine 2-O-acetyltransferase, encoded by (102590874 and 102600970) or (102606352 and 102586748 and 102596518).
- 1_Organyl_2_lyso_sn_glycero_3_phosphocholine + Acyl_CoA <=> CoA + 1_Radyl_2_acyl_sn_glycero_3_phosphocholine in the cytosol. Acyl-CoA:1-alkyl-sn-glycero-3-phosphocholine O-acyltransferase, encoded by 102590874 and 102600970.
- H2O + O_1_Alk_1_enyl_2_acyl_sn_glycero_3_phosphoethanolamine <=> Ethanolamine phosphate + 1_Alkenyl_2_acylglycerol in the cytosol. Plasmenylethanolamine ethanolamine phosphohydrolase, encoded by 102580356 and 102590193 and 102598393.
- CMP + O_1_Alk_1_enyl_2_acyl_sn_glycero_3_phosphoethanolamine <=> CDP_ethanolamine + 1_Alkenyl_2_acylglycerol in the cytosol. rxn07261, encoded by 102602055.
- CDP_ethanolamine + 1_Alkyl_2_acylglycerol <=> CMP + 1_Alkyl_2_acylglycerophosphoethanolamine in the cytosol. CDPethanolamine:1-alkyl-2-acylglycerol, encoded by 102602055.
- H2O + O_1_Alk_1_enyl_2_acyl_sn_glycero_3_phosphoethanolamine => Ethanolamine + 2_Acyl_1_(1_alkenyl)_sn_glycero_3_phosphate in the cytosol. rxn07262, encoded by (102600156 and 102593473 and 102579042 and 102595135 and 102597975 and 102589082 and 102599532 and 102591861 and 102605359 and 102588687 and 102597936 and 102589221 and 102591907 and 102583483 and 102588987 and 102600860) or 102583511.

Genes: 102590874, 102600970, 102606352, 102586748, 102596518, 102602055, 102583349, 102603740, 102582532, 102580356, 102590193, 102598393, 102600156, 102593473, 102579042, 102595135, 102597975, 102589082, 102599532, 102591861, 102605359, 102588687, 102597936, 102589221, 102591907, 102583483, 102588987, 102600860, 102583511